# Cardiolipin Biosynthesis CL(18:2(9Z,12Z)/18:0/22:5(4Z,7Z,10Z,13Z,16Z)/22:5(4Z,7Z,10Z,13Z,16Z)) (SMP0071222, PW072238)

Organism: Mus musculus
Category: Metabolite Pathway / Metabolic
Propagated by homology from SMP0029326

## Description
Cardiolipin (CL) is an important component of the inner mitochondrial membrane where it constitutes about 20% of the total lipid composition. It is essential for the optimal function of numerous enzymes that are involved in mitochondrial energy metabolism (Wikipedia). Cardiolipin biosynthesis occurs mainly in the mitochondria, but there also exists an alternative synthesis route for CDP-diacylglycerol that takes place in the endoplasmic reticulum. This second route may supplement this pathway. All membrane-localized enzymes are coloured dark green in the image. First, dihydroxyacetone phosphate (or glycerone phosphate) from glycolysis is used by the cytosolic enzyme glycerol-3-phosphate dehydrogenase [NAD(+)] to synthesize sn-glycerol 3-phosphate. Second, the mitochondrial outer membrane enzyme glycerol-3-phosphate acyltransferase esterifies an acyl-group to the sn-1 position of sn-glycerol 3-phosphate to form 1-acyl-sn-glycerol 3-phosphate (lysophosphatidic acid or LPA). Third, the enzyme 1-acyl-sn-glycerol-3-phosphate acyltransferase converts LPA into phosphatidic acid (PA or 1,2-diacyl-sn-glycerol 3-phosphate) by esterifying an acyl-group to the sn-2 position of the glycerol backbone. PA is then transferred to the inner mitochondrial membrane to continue cardiolipin synthesis. Fourth, magnesium-dependent phosphatidate cytidylyltransferase catalyzes the conversion of PA into CDP-diacylglycerol. Fifth, CDP-diacylglycerol--glycerol-3-phosphate 3-phosphatidyltransferase synthesizes phosphatidylglycerophosphate (PGP). Sixth, phosphatidylglycerophosphatase and protein-tyrosine phosphatase dephosphorylates PGP to form phosphatidylglycerol (PG). Last, cardiolipin synthase catalyzes the synthesis of cardiolipin by transferring a phosphatidyl group from a second CDP-diacylglycerol to PG. It requires a divalent metal cation cofactor.

## Reactions
1. NADH + Dihydroxyacetone phosphate + Hydrogen Ion => NAD + Glycerol 3-phosphate; catalysed by Glycerol-3-phosphate dehydrogenase [NAD(+)], cytoplasmic (Gpd1)
2. Linoleoyl-CoA + Glycerol 3-phosphate => Coenzyme A + LPA(18:2(9Z,12Z)/0:0); catalysed by Glycerol-3-phosphate acyltransferase 1, mitochondrial (Gpam)
3. Stearoyl-CoA + LPA(18:2(9Z,12Z)/0:0) => Coenzyme A + PA(18:2(9Z,12Z)/18:0); catalysed by 1-acyl-sn-glycerol-3-phosphate acyltransferase epsilon (Agpat5)
4. Transport: PA(18:2(9Z,12Z)/18:0) [Mitochondrial Outer Membrane] => PA(18:2(9Z,12Z)/18:0) [Mitochondrial Inner Membrane]
5. Cytidine triphosphate + PA(18:2(9Z,12Z)/18:0) => CDP-DG(18:2(9Z,12Z)/18:0) + Pyrophosphate; catalysed by Phosphatidate cytidylyltransferase 2 (Cds2); EC 2.7.7.41
6. CDP-DG(18:2(9Z,12Z)/18:0) + Glycerol 3-phosphate => Cytidine monophosphate + PGP(18:2(9Z,12Z)/18:0); catalysed by CDP-diacylglycerol--glycerol-3-phosphate 3-phosphatidyltransferase, mitochondrial (Pgs1); EC 2.7.8.5
7. Water + PGP(18:2(9Z,12Z)/18:0) => PG(18:2(9Z,12Z)/18:0) + Phosphate; catalysed by Phosphatidylglycerophosphatase and protein-tyrosine phosphatase 1 (Ptpmt1)
8. PG(18:2(9Z,12Z)/18:0) + CDP-DG(22:5(4Z,7Z,10Z,13Z,16Z)/22:5(4Z,7Z,10Z,13Z,16Z)) => Cytidine monophosphate + CL(18:2(9Z,12Z)/18:0/22:5(4Z,7Z,10Z,13Z,16Z)/22:5(4Z,7Z,10Z,13Z,16Z)); catalysed by Cardiolipin synthase (CMP-forming) (Crls1)

## Linked pathways
Glycolysis via Dihydroxyacetone phosphate

## Proteins
Glycerol-3-phosphate acyltransferase 1, mitochondrial (Gpam, Q61586); Phosphatidylglycerophosphatase and protein-tyrosine phosphatase 1 (Ptpmt1, Q66GT5); CDP-diacylglycerol--glycerol-3-phosphate 3-phosphatidyltransferase, mitochondrial (Pgs1, Q8BHF7); Phosphatidate cytidylyltransferase 2 (Cds2, Q99L43); 1-acyl-sn-glycerol-3-phosphate acyltransferase epsilon (Agpat5, Q9D1E8); Cardiolipin synthase (CMP-forming) (Crls1, Q80ZM8); Glycerol-3-phosphate dehydrogenase [NAD(+)], cytoplasmic (Gpd1, P13707)

## Metabolites
CDP-DG(18:2(9Z,12Z)/18:0); CDP-DG(22:5(4Z,7Z,10Z,13Z,16Z)/22:5(4Z,7Z,10Z,13Z,16Z)); CL(18:2(9Z,12Z)/18:0/22:5(4Z,7Z,10Z,13Z,16Z)/22:5(4Z,7Z,10Z,13Z,16Z)); Coenzyme A; Cytidine monophosphate; Cytidine triphosphate; Dihydroxyacetone phosphate; Glycerol 3-phosphate; Hydrogen Ion; LPA(18:2(9Z,12Z)/0:0); Linoleoyl-CoA; NAD; NADH; PA(18:2(9Z,12Z)/18:0); PG(18:2(9Z,12Z)/18:0); PGP(18:2(9Z,12Z)/18:0); Phosphate; Pyrophosphate; Stearoyl-CoA; Water

## References
PMID 22409430